# Metabolic pathways - Streptococcus agalactiae 138P (part 2 of 4)
KEGG pathway sagp01100
Organism: Streptococcus agalactiae 138P (Prokaryotes > Bacteria > Bacilli > Streptococcus)
Projected from a reference pathway through KEGG orthologs, so not all of it need apply to this organism.

Glycogen biosynthesis, glucose-1P => glycogen/starch (module M00854, complete in this genome):
1. D-Glucose 1-phosphate <=> UDP-glucose. UTP + D-Glucose 1-phosphate <=> Diphosphate + UDP-glucose (R00289, EC 2.7.7.9). Catalysed by UTP--glucose-1-phosphate uridylyltransferase: V193_00935.
2. UDP-glucose <=> Amylose. Reaction R00292. No gene is listed for this step.
3. From the substrate of step 1: D-Glucose 1-phosphate <=> ADP-glucose. ATP + D-Glucose 1-phosphate <=> Diphosphate + ADP-glucose (R00948, EC 2.7.7.27). Catalysed by glucose-1-phosphate adenylyltransferase: glgC (V193_04055).
4. ADP-glucose <=> Amylose. ADP-glucose + Amylose <=> ADP + Amylose (R02421, EC 2.4.1.21). Catalysed by starch synthase: V193_04065.
5. Amylose <=> Starch (R02110, EC 2.4.1.18). Catalysed by 1,4-alpha-glucan branching enzyme: V193_04050.

Thiamine salvage pathway, HMP/HET => TMP (module M00899, complete in this genome):
1. 5-(2-Hydroxyethyl)-4-methylthiazole <=> 4-Methyl-5-(2-phosphooxyethyl)thiazole. ATP + 5-(2-Hydroxyethyl)-4-methylthiazole <=> ADP + 4-Methyl-5-(2-phosphooxyethyl)thiazole (R04448, EC 2.7.1.50). Catalysed by hydroxyethylthiazole kinase: V193_03990.
2. New starting compound: 4-Amino-5-hydroxymethyl-2-methylpyrimidine <=> 4-Amino-2-methyl-5-(phosphooxymethyl)pyrimidine. ATP + 4-Amino-5-hydroxymethyl-2-methylpyrimidine <=> ADP + 4-Amino-2-methyl-5-(phosphooxymethyl)pyrimidine (R03471, EC 2.7.1.49). Catalysed by hydroxymethylpyrimidine/phosphomethylpyrimidine kinase: V193_03985.
3. 4-Amino-2-methyl-5-(phosphooxymethyl)pyrimidine <=> 4-Amino-5-hydroxymethyl-2-methylpyrimidine diphosphate. ATP + 4-Amino-2-methyl-5-(phosphooxymethyl)pyrimidine <=> ADP + 4-Amino-5-hydroxymethyl-2-methylpyrimidine diphosphate (R04509, EC 2.7.4.7). Catalysed by hydroxymethylpyrimidine/phosphomethylpyrimidine kinase: V193_03985.
4. 4-Amino-5-hydroxymethyl-2-methylpyrimidine diphosphate + 4-Methyl-5-(2-phosphooxyethyl)thiazole <=> Thiamin monophosphate. 4-Amino-5-hydroxymethyl-2-methylpyrimidine diphosphate + 4-Methyl-5-(2-phosphooxyethyl)thiazole <=> Diphosphate + Thiamin monophosphate (R03223, EC 2.5.1.3). Catalysed by thiamine-phosphate pyrophosphorylase: V193_03995.

Serine biosynthesis, glycerate-3P => serine (module M00020, complete in this genome):
1. 3-Phospho-D-glycerate <=> 3-Phosphonooxypyruvate. 3-Phospho-D-glycerate + NAD+ <=> 3-Phosphonooxypyruvate + NADH + H+ (R01513, EC 1.1.1.95). Catalysed by D-3-phosphoglycerate dehydrogenase / 2-oxoglutarate reductase: V193_06975.
2. 3-Phosphonooxypyruvate <=> O-Phospho-L-serine. O-Phospho-L-serine + 2-Oxoglutarate <=> 3-Phosphonooxypyruvate + L-Glutamate (R04173, EC 2.6.1.52). Catalysed by phosphoserine aminotransferase: V193_06985.
3. O-Phospho-L-serine <=> L-Serine. O-Phospho-L-serine + H2O <=> L-Serine + Orthophosphate (R00582, EC 3.1.3.3). Catalysed by phosphoserine phosphatase: V193_03025.

C10-C20 isoprenoid biosynthesis, bacteria (module M00364, complete in this genome):
1. Dimethylallyl diphosphate + Isopentenyl diphosphate <=> Geranyl diphosphate. Dimethylallyl diphosphate + Isopentenyl diphosphate <=> Diphosphate + Geranyl diphosphate (R01658, EC 2.5.1.1). Catalysed by geranylgeranyl diphosphate synthase, type II: V193_02780.
2. Geranyl diphosphate + Isopentenyl diphosphate <=> trans,trans-Farnesyl diphosphate. Geranyl diphosphate + Isopentenyl diphosphate <=> Diphosphate + trans,trans-Farnesyl diphosphate (R02003, EC 2.5.1.10). Catalysed by geranylgeranyl diphosphate synthase, type II: V193_02780.
3. trans,trans-Farnesyl diphosphate + Isopentenyl diphosphate <=> Geranylgeranyl diphosphate. trans,trans-Farnesyl diphosphate + Isopentenyl diphosphate <=> Diphosphate + Geranylgeranyl diphosphate (R02061, EC 2.5.1.29). Catalysed by geranylgeranyl diphosphate synthase, type II: V193_02780.

Proline biosynthesis, glutamate => proline (module M00015, complete in this genome):
1. L-Glutamate <=> L-Glutamyl 5-phosphate. ATP + L-Glutamate <=> ADP + L-Glutamyl 5-phosphate (R00239, EC 2.7.2.11). Catalysed by glutamate 5-kinase: V193_00325.
2. L-Glutamyl 5-phosphate <=> L-Glutamate 5-semialdehyde. L-Glutamate 5-semialdehyde + Orthophosphate + NADP+ <=> L-Glutamyl 5-phosphate + NADPH + H+ (R03313, EC 1.2.1.41). Catalysed by glutamate-5-semialdehyde dehydrogenase: V193_00330.
3. L-Glutamate 5-semialdehyde <=> (S)-1-Pyrroline-5-carboxylate. L-Glutamate 5-semialdehyde <=> (S)-1-Pyrroline-5-carboxylate + H2O (R03314). Non-enzymatic.
4. (S)-1-Pyrroline-5-carboxylate <=> L-Proline. L-Proline + NADP+ <=> (S)-1-Pyrroline-5-carboxylate + NADPH + H+ (R01251, EC 1.5.1.2). Catalysed by pyrroline-5-carboxylate reductase: V193_01940.

Arginine biosynthesis, ornithine => arginine (module M00844, complete in this genome):
1. Carbamoyl phosphate + L-Ornithine <=> L-Citrulline. Carbamoyl phosphate + L-Ornithine <=> Orthophosphate + L-Citrulline (R01398, EC 2.1.3.3). Catalysed by ornithine carbamoyltransferase: V193_09110, V193_09305.
2. L-Citrulline + L-Aspartate <=> N-(L-Arginino)succinate. ATP + L-Citrulline + L-Aspartate <=> AMP + Diphosphate + N-(L-Arginino)succinate (R01954, EC 6.3.4.5). Catalysed by argininosuccinate synthase: V193_01685.
3. N-(L-Arginino)succinate <=> L-Arginine + Fumarate. N-(L-Arginino)succinate <=> Fumarate + L-Arginine (R01086, EC 4.3.2.1). Catalysed by argininosuccinate lyase: V193_01690.

CMP-Neu5Ac biosynthesis, bacteria, UDP-GlcNAc => CMP-Neu5Ac (module M00922, complete in this genome):
1. UDP-N-acetyl-alpha-D-glucosamine <=> N-Acetyl-D-mannosamine. UDP-N-acetyl-alpha-D-glucosamine + H2O <=> N-Acetyl-D-mannosamine + UDP (R00414, EC 3.2.1.183). Catalysed by UDP-N-acetylglucosamine 2-epimerase (hydrolysing): V193_05420.
2. N-Acetyl-D-mannosamine <=> N-Acetylneuraminate. N-Acetylneuraminate + Orthophosphate <=> N-Acetyl-D-mannosamine + Phosphoenolpyruvate + H2O (R01804, EC 2.5.1.56). Catalysed by N-acetylneuraminate synthase: V193_05425.
3. N-Acetylneuraminate <=> CMP-N-acetylneuraminate. CTP + N-Acetylneuraminate <=> Diphosphate + CMP-N-acetylneuraminate (R01117, EC 2.7.7.43). Catalysed by N-acylneuraminate cytidylyltransferase: V193_05410.

Glycogen degradation, glycogen => glucose-6P (module M00855, complete in this genome):
1. Starch <=> D-Glucose 1-phosphate. Starch + Orthophosphate <=> Amylose + D-Glucose 1-phosphate (R02111, EC 2.4.1.1). Catalysed by glycogen phosphorylase: V193_06405; 4-alpha-glucanotransferase: V193_06410; pullulanase: V193_04045.
2. D-Glucose 1-phosphate <=> D-Glucose 6-phosphate (R08639, EC 5.4.2.2). Catalysed by phosphoglucomutase: V193_02755, V193_04890.

Tetrahydrofolate biosynthesis, GTP => THF (module M00126, partly present):
1. GTP <=> Formamidopyrimidine nucleoside triphosphate. GTP + H2O <=> Formamidopyrimidine nucleoside triphosphate (R00428, EC 3.5.4.16). Catalysed by GTP cyclohydrolase IA: V193_05175.
2. Formamidopyrimidine nucleoside triphosphate <=> 2,5-Diaminopyrimidine nucleoside triphosphate. Formamidopyrimidine nucleoside triphosphate + H2O <=> 2,5-Diaminopyrimidine nucleoside triphosphate + Formate (R05046, EC 3.5.4.16). Catalysed by GTP cyclohydrolase IA: V193_05175.
3. 2,5-Diaminopyrimidine nucleoside triphosphate <=> 2,5-Diamino-6-(5'-triphosphoryl-3',4'-trihydroxy-2'-oxopentyl)-amino-4-oxopyrimidine (R05048, EC 3.5.4.16). Catalysed by GTP cyclohydrolase IA: V193_05175.
4. 2,5-Diamino-6-(5'-triphosphoryl-3',4'-trihydroxy-2'-oxopentyl)-amino-4-oxopyrimidine <=> 7,8-Dihydroneopterin 3'-triphosphate. 7,8-Dihydroneopterin 3'-triphosphate + H2O <=> 2,5-Diamino-6-(5'-triphosphoryl-3',4'-trihydroxy-2'-oxopentyl)-amino-4-oxopyrimidine (R04639, EC 3.5.4.16). Catalysed by GTP cyclohydrolase IA: V193_05175.
5. 7,8-Dihydroneopterin 3'-triphosphate <=> Dihydroneopterin phosphate. Reaction R04638. No gene is listed for this step.
6. Dihydroneopterin phosphate <=> 7,8-Dihydroneopterin. Reaction R04621. No gene is listed for this step.
7. 7,8-Dihydroneopterin <=> 6-(Hydroxymethyl)-7,8-dihydropterin. 7,8-Dihydroneopterin <=> Glycolaldehyde + 6-(Hydroxymethyl)-7,8-dihydropterin (R03504, EC 4.1.2.25). Catalysed by 7,8-dihydroneopterin aldolase/epimerase/oxygenase: V193_05165.
8. 6-(Hydroxymethyl)-7,8-dihydropterin <=> 6-Hydroxymethyl-7,8-dihydropterin diphosphate. ATP + 6-(Hydroxymethyl)-7,8-dihydropterin <=> AMP + 6-Hydroxymethyl-7,8-dihydropterin diphosphate (R03503, EC 2.7.6.3). Catalysed by 2-amino-4-hydroxy-6-hydroxymethyldihydropteridine diphosphokinase: V193_05160.
9. From the product of step 7: 6-(Hydroxymethyl)-7,8-dihydropterin <=> Dihydropteroate. 6-(Hydroxymethyl)-7,8-dihydropterin + 4-Aminobenzoate <=> Dihydropteroate + H2O (R03066, EC 2.5.1.15). Catalysed by dihydropteroate synthase: V193_05170.
10. From the product of step 8: 6-Hydroxymethyl-7,8-dihydropterin diphosphate <=> Dihydropteroate. 6-Hydroxymethyl-7,8-dihydropterin diphosphate + 4-Aminobenzoate <=> Diphosphate + Dihydropteroate (R03067, EC 2.5.1.15). Catalysed by dihydropteroate synthase: V193_05170.
11. Dihydropteroate <=> Dihydrofolate. ATP + Dihydropteroate + L-Glutamate <=> ADP + Orthophosphate + Dihydrofolate (R02237, EC 6.3.2.12, 6.3.2.17). Catalysed by dihydrofolate synthase / folylpolyglutamate synthase: V193_05180.
12. Dihydrofolate <=> Tetrahydrofolate. Tetrahydrofolate + NAD+ <=> Dihydrofolate + NADH + H+ (R00936, EC 1.5.1.3). Catalysed by dihydrofolate reductase: V193_05800. Alternatively: Tetrahydrofolate + NADP+ <=> Dihydrofolate + NADPH + H+ (R00939, EC 1.5.1.3). Catalysed by dihydrofolate reductase: V193_05800.

Reductive pentose phosphate cycle (Calvin cycle) (module M00165, partly present):
1. CO2 + D-Ribulose 1,5-bisphosphate <=> 3-Phospho-D-glycerate. Reaction R00024. No gene is listed for this step.
2. 3-Phospho-D-glycerate <=> 3-Phospho-D-glyceroyl phosphate. Reaction R01512 (V193_07920), as in step 7 of module M00001.
3. 3-Phospho-D-glyceroyl phosphate <=> D-Glyceraldehyde 3-phosphate. Reaction R01061 (V193_07930), as in step 6 of module M00001.
4. D-Glyceraldehyde 3-phosphate <=> Glycerone phosphate. Reaction R01015 (V193_03595), as in step 5 of module M00001.
5. D-Glyceraldehyde 3-phosphate + Glycerone phosphate <=> D-Fructose 1,6-bisphosphate. Reaction R01068 (V193_01695), as in step 4 of module M00001.
6. D-Fructose 1,6-bisphosphate <=> D-Fructose 6-phosphate. D-Fructose 1,6-bisphosphate + H2O <=> D-Fructose 6-phosphate + Orthophosphate (R00762, EC 3.1.3.11). Catalysed by fructose-1,6-bisphosphatase III: V193_02870.
7. D-Fructose 6-phosphate + D-Glyceraldehyde 3-phosphate <=> D-Erythrose 4-phosphate + D-Xylulose 5-phosphate. Reaction R01067 (V193_00300, V193_02060, V193_02065), as in step 1 of module M00007.
8. D-Erythrose 4-phosphate + Glycerone phosphate <=> Sedoheptulose 1,7-bisphosphate. Sedoheptulose 1,7-bisphosphate <=> Glycerone phosphate + D-Erythrose 4-phosphate (R01829, EC 4.1.2.13). Catalysed by fructose-bisphosphate aldolase, class II: V193_01695.
9. From the product of step 7: D-Erythrose 4-phosphate + D-Fructose 6-phosphate <=> Sedoheptulose 7-phosphate + D-Glyceraldehyde 3-phosphate. Reaction R08575 (V193_08135), as in step 2 of module M00007.
10. From the product of step 8: Sedoheptulose 1,7-bisphosphate <=> Sedoheptulose 7-phosphate. Reaction R01845. No gene is listed for this step.
11. Sedoheptulose 7-phosphate + D-Glyceraldehyde 3-phosphate <=> D-Ribose 5-phosphate + D-Xylulose 5-phosphate. Reaction R01641 (V193_00300, V193_02060, V193_02065), as in step 3 of module M00007.
12. D-Ribose 5-phosphate <=> D-Ribulose 5-phosphate. Reaction R01056 (V193_05515), as in step 5 of module M00007.
13. From the product of step 11: D-Xylulose 5-phosphate <=> D-Ribulose 5-phosphate. Reaction R01529 (V193_07970), as in step 4 of module M00007.
14. D-Ribulose 5-phosphate <=> D-Ribulose 1,5-bisphosphate. Reaction R01523. No gene is listed for this step.

Methionine biosynthesis, aspartate => homoserine => methionine (module M00017, partly present):
1. L-Aspartate <=> 4-Phospho-L-aspartate. Reaction R00480 (V193_00605), as in step 1 of module M00018.
2. 4-Phospho-L-aspartate <=> L-Aspartate 4-semialdehyde. Reaction R02291 (V193_04810), as in step 2 of module M00018.
3. L-Aspartate 4-semialdehyde <=> L-Homoserine. Reaction R01773 (V193_05195), as in step 3 of module M00018. Alternatively: Reaction R01775 (V193_05195), as in step 3 of module M00018.
4. L-Homoserine <=> O-Succinyl-L-homoserine. Reaction R01777. No gene is listed for this step.
5. O-Succinyl-L-homoserine <=> L-Cystathionine. Reaction R03260. No gene is listed for this step.
6. From the product of step 3: L-Homoserine <=> O-Phospho-L-homoserine. Reaction R01771 (V193_05190), as in step 4 of module M00018.
7. O-Phospho-L-homoserine <=> L-Cystathionine. Reaction R13363. No gene is listed for this step.
8. L-Cystathionine <=> L-Homocysteine. L-Cystathionine + H2O <=> L-Homocysteine + Ammonia + Pyruvate (R01286, EC 4.4.1.13). Catalysed by cysteine-S-conjugate beta-lyase: V193_07060.
9. L-Homocysteine <=> L-Methionine. 5-Methyltetrahydrofolate + L-Homocysteine <=> Tetrahydrofolate + L-Methionine (R00946, EC 2.1.1.13). Catalysed by methionine synthase / methylenetetrahydrofolate reductase (NADH): V193_08800. Alternatively: 5-Methyltetrahydropteroyltri-L-glutamate + L-Homocysteine <=> Tetrahydropteroyltri-L-glutamate + L-Methionine (R04405, EC 2.1.1.14). Catalysed by 5-methyltetrahydropteroyltriglutamate--homocysteine methyltransferase: V193_08805.

Shikimate pathway, phosphoenolpyruvate + erythrose-4P => chorismate (module M00022, partly present):
1. Phosphoenolpyruvate + D-Erythrose 4-phosphate <=> 2-Dehydro-3-deoxy-D-arabino-heptonate 7-phosphate. Phosphoenolpyruvate + D-Erythrose 4-phosphate + H2O <=> 2-Dehydro-3-deoxy-D-arabino-heptonate 7-phosphate + Orthophosphate (R01826, EC 2.5.1.54). Catalysed by 3-deoxy-7-phosphoheptulonate synthase: V193_07540.
2. 2-Dehydro-3-deoxy-D-arabino-heptonate 7-phosphate <=> 3-Dehydroquinate. 2-Dehydro-3-deoxy-D-arabino-heptonate 7-phosphate <=> 3-Dehydroquinate + Orthophosphate (R03083, EC 4.2.3.4). Catalysed by 3-dehydroquinate synthase: V193_06125.
3. 3-Dehydroquinate <=> 3-Dehydroshikimate. 3-Dehydroquinate <=> 3-Dehydroshikimate + H2O (R03084, EC 4.2.1.10). Catalysed by 3-dehydroquinate dehydratase I: aroD (V193_06130).
4. 3-Dehydroshikimate <=> Shikimate. Reaction R02413. No gene is listed for this step.
5. Shikimate <=> Shikimate 3-phosphate. ATP + Shikimate <=> ADP + Shikimate 3-phosphate (R02412, EC 2.7.1.71). Catalysed by shikimate kinase: V193_03055.
6. Shikimate 3-phosphate <=> 5-O-(1-Carboxyvinyl)-3-phosphoshikimate. Phosphoenolpyruvate + Shikimate 3-phosphate <=> Orthophosphate + 5-O-(1-Carboxyvinyl)-3-phosphoshikimate (R03460, EC 2.5.1.19). Catalysed by 3-phosphoshikimate 1-carboxyvinyltransferase: V193_03050.
7. 5-O-(1-Carboxyvinyl)-3-phosphoshikimate <=> Chorismate. 5-O-(1-Carboxyvinyl)-3-phosphoshikimate <=> Chorismate + Orthophosphate (R01714, EC 4.2.3.5). Catalysed by chorismate synthase: V193_06120.

De novo pyrimidine biosynthesis, glutamine (+ PRPP) => UMP (module M00051, partly present):
1. L-Glutamine <=> Carbamoyl phosphate. 2 ATP + L-Glutamine + HCO3- + H2O <=> 2 ADP + Orthophosphate + L-Glutamate + Carbamoyl phosphate (R00575, EC 6.3.5.5). Catalysed by carbamoyl-phosphate synthase large subunit: V193_04765, V193_06045; carbamoyl-phosphate synthase small subunit: V193_04770, V193_06050.
2. Carbamoyl phosphate <=> N-Carbamoyl-L-aspartate. Carbamoyl phosphate + L-Aspartate <=> Orthophosphate + N-Carbamoyl-L-aspartate (R01397, EC 2.1.3.2). Catalysed by aspartate carbamoyltransferase catalytic subunit: V193_04775.
3. N-Carbamoyl-L-aspartate <=> (S)-Dihydroorotate. (S)-Dihydroorotate + H2O <=> N-Carbamoyl-L-aspartate (R01993, EC 3.5.2.3). Catalysed by dihydroorotase: V193_04780.
4. (S)-Dihydroorotate <=> Orotate. (S)-Dihydroorotate + Fumarate <=> Orotate + Succinate (R01867, EC 1.3.98.1). Catalysed by dihydroorotate dehydrogenase (fumarate): V193_02825.
5. Orotate + 5-Phospho-alpha-D-ribose 1-diphosphate <=> Orotidine 5'-phosphate. Orotidine 5'-phosphate + Diphosphate <=> Orotate + 5-Phospho-alpha-D-ribose 1-diphosphate (R01870, EC 2.4.2.10). Catalysed by orotate phosphoribosyltransferase: V193_04785.
6. Orotidine 5'-phosphate <=> UMP. Orotidine 5'-phosphate <=> UMP + CO2 (R00965, EC 4.1.1.23). Catalysed by orotidine-5'-phosphate decarboxylase: V193_04790.

C5 isoprenoid biosynthesis, mevalonate pathway (module M00095, partly present):
1. Acetyl-CoA <=> Acetoacetyl-CoA. 2 Acetyl-CoA <=> CoA + Acetoacetyl-CoA (R00238, EC 2.3.1.9). Catalysed by acetyl-CoA C-acetyltransferase: V193_02625.
2. Acetoacetyl-CoA + Acetyl-CoA <=> (S)-3-Hydroxy-3-methylglutaryl-CoA. (S)-3-Hydroxy-3-methylglutaryl-CoA + CoA <=> Acetyl-CoA + H2O + Acetoacetyl-CoA (R01978, EC 2.3.3.10). Catalysed by hydroxymethylglutaryl-CoA synthase: V193_05810.
3. (S)-3-Hydroxy-3-methylglutaryl-CoA <=> (R)-Mevalonate. Reaction R02082. No gene is listed for this step.
4. (R)-Mevalonate <=> (R)-5-Phosphomevalonate. ATP + (R)-Mevalonate <=> ADP + (R)-5-Phosphomevalonate (R02245, EC 2.7.1.36). Catalysed by mevalonate kinase: V193_05860.
5. (R)-5-Phosphomevalonate <=> (R)-5-Diphosphomevalonate. ATP + (R)-5-Phosphomevalonate <=> ADP + (R)-5-Diphosphomevalonate (R03245, EC 2.7.4.2). Catalysed by phosphomevalonate kinase: V193_05850.
6. (R)-5-Diphosphomevalonate <=> Isopentenyl diphosphate. ATP + (R)-5-Diphosphomevalonate <=> ADP + Orthophosphate + Isopentenyl diphosphate + CO2 (R01121, EC 4.1.1.33). Catalysed by diphosphomevalonate decarboxylase: V193_05855.
7. Isopentenyl diphosphate <=> Dimethylallyl diphosphate (R01123, EC 5.3.3.2). Catalysed by isopentenyl-diphosphate Delta-isomerase: V193_05845.

Pimeloyl-ACP biosynthesis, BioC-BioH pathway, malonyl-ACP => pimeloyl-ACP (module M00572, partly present):
1. Malonyl-[acyl-carrier protein] <=> Malonyl-[acp] methyl ester. Reaction R09543. No gene is listed for this step.
2. Malonyl-[acp] methyl ester <=> 3-Ketoglutaryl-[acp] methyl ester. Malonyl-[acp] methyl ester + Malonyl-[acyl-carrier protein] <=> 3-Ketoglutaryl-[acp] methyl ester + CO2 + Acyl-carrier protein (R10115, EC 2.3.1.179). Catalysed by 3-oxoacyl-[acyl-carrier-protein] synthase II: V193_00650.
3. 3-Ketoglutaryl-[acp] methyl ester <=> 3-Hydroxyglutaryl-[acp] methyl ester. 3-Ketoglutaryl-[acp] methyl ester + NADPH + H+ <=> 3-Hydroxyglutaryl-[acp] methyl ester + NADP+ (R10116, EC 1.1.1.100). Catalysed by 3-oxoacyl-[acyl-carrier protein] reductase: V193_00645, fabG.
4. 3-Hydroxyglutaryl-[acp] methyl ester <=> Enoylglutaryl-[acp] methyl ester. 3-Hydroxyglutaryl-[acp] methyl ester <=> Enoylglutaryl-[acp] methyl ester + H2O (R10117, EC 4.2.1.59). Catalysed by 3-hydroxyacyl-[acyl-carrier-protein] dehydratase: V193_00660, V193_05065.
5. Enoylglutaryl-[acp] methyl ester <=> Glutaryl-[acp] methyl ester. Reaction R10118. No gene is listed for this step.
6. Glutaryl-[acp] methyl ester <=> 3-Ketopimeloyl-[acp] methyl ester. Glutaryl-[acp] methyl ester + Malonyl-[acyl-carrier protein] <=> 3-Ketopimeloyl-[acp] methyl ester + CO2 + Acyl-carrier protein (R10119, EC 2.3.1.179). Catalysed by 3-oxoacyl-[acyl-carrier-protein] synthase II: V193_00650.
7. 3-Ketopimeloyl-[acp] methyl ester <=> 3-Hydroxypimeloyl-[acp] methyl ester. 3-Ketopimeloyl-[acp] methyl ester + NADPH + H+ <=> 3-Hydroxypimeloyl-[acp] methyl ester + NADP+ (R10120, EC 1.1.1.100). Catalysed by 3-oxoacyl-[acyl-carrier protein] reductase: V193_00645, fabG.
8. 3-Hydroxypimeloyl-[acp] methyl ester <=> Enoylpimeloyl-[acp] methyl ester. 3-Hydroxypimeloyl-[acp] methyl ester <=> Enoylpimeloyl-[acp] methyl ester + H2O (R10121, EC 4.2.1.59). Catalysed by 3-hydroxyacyl-[acyl-carrier-protein] dehydratase: V193_00660, V193_05065.
9. Enoylpimeloyl-[acp] methyl ester <=> Pimeloyl-[acyl-carrier protein] methyl ester. Reaction R10122. No gene is listed for this step.
10. Pimeloyl-[acyl-carrier protein] methyl ester <=> Pimeloyl-[acyl-carrier protein]. Reaction R09725. No gene is listed for this step.

Semi-phosphorylative Entner-Doudoroff pathway, gluconate => glycerate-3P (module M00308, partly present):
1. D-Gluconic acid <=> 2-Dehydro-3-deoxy-D-gluconate. Reaction R01538. No gene is listed for this step.
2. 2-Dehydro-3-deoxy-D-gluconate <=> 2-Dehydro-3-deoxy-6-phospho-D-gluconate. ATP + 2-Dehydro-3-deoxy-D-gluconate <=> ADP + 2-Dehydro-3-deoxy-6-phospho-D-gluconate (R01541, EC 2.7.1.45). Catalysed by 2-dehydro-3-deoxygluconokinase: V193_03260.
3. 2-Dehydro-3-deoxy-6-phospho-D-gluconate <=> D-Glyceraldehyde 3-phosphate + Pyruvate (R05605, EC 4.1.2.14). Catalysed by 2-dehydro-3-deoxyphosphogluconate aldolase / (4S)-4-hydroxy-2-oxoglutarate aldolase: V193_08330.
4. D-Glyceraldehyde 3-phosphate <=> 3-Phospho-D-glyceroyl phosphate. Reaction R01061 (V193_07930), as in step 6 of module M00001.
5. 3-Phospho-D-glyceroyl phosphate <=> 3-Phospho-D-glycerate. Reaction R01512 (V193_07920), as in step 7 of module M00001.

Adenine ribonucleotide degradation, AMP => Urate (module M00958, partly present):
1. AMP <=> IMP. Reaction R00181. No gene is listed for this step.
2. IMP <=> Inosine. IMP + H2O <=> Inosine + Orthophosphate (R01126, EC 3.1.3.5). Catalysed by 5'-nucleotidase: V193_05895.
3. From the substrate of step 1: AMP <=> Adenosine. AMP + H2O <=> Adenosine + Orthophosphate (R00183, EC 3.1.3.5). Catalysed by 5'-nucleotidase: V193_05895.
4. Adenosine <=> Inosine. Adenosine + H2O <=> Inosine + Ammonia (R01560, EC 3.5.4.4). Catalysed by adenosine deaminase: V193_02975.
5. Inosine <=> Hypoxanthine. Inosine + Orthophosphate <=> Hypoxanthine + alpha-D-Ribose 1-phosphate (R01863, EC 2.4.2.1). Catalysed by purine-nucleoside phosphorylase: V193_05500.
6. Hypoxanthine <=> Xanthine. Reaction R01768 or R01769. No gene is listed for this step.
7. Xanthine <=> Urate. Reaction R02103 or R02107. No gene is listed for this step.

Cysteine biosynthesis, methionine => cysteine (module M00609, partly present):
1. L-Methionine <=> S-Adenosyl-L-methionine. Orthophosphate + Diphosphate + S-Adenosyl-L-methionine <=> ATP + L-Methionine + H2O (R00177, EC 2.5.1.6). Catalysed by S-adenosylmethionine synthetase: V193_03935.
2. S-Adenosyl-L-methionine <=> S-Adenosyl-L-homocysteine. Reaction R10404. No gene is listed for this step.
3. S-Adenosyl-L-homocysteine <=> S-Ribosyl-L-homocysteine. S-Adenosyl-L-homocysteine + H2O <=> S-Ribosyl-L-homocysteine + Adenine (R00194, EC 3.2.2.9). Catalysed by adenosylhomocysteine nucleosidase: V193_06845.
4. S-Ribosyl-L-homocysteine <=> L-Homocysteine. S-Ribosyl-L-homocysteine <=> (S)-4,5-Dihydroxypentane-2,3-dione + L-Homocysteine (R01291, EC 4.4.1.21). Catalysed by S-ribosylhomocysteine lyase: V193_00430.
5. L-Homocysteine <=> L-Cystathionine. Reaction R10305. No gene is listed for this step.
6. L-Cystathionine <=> L-Cysteine. Reaction R01001. No gene is listed for this step.

Glutathione biosynthesis, glutamate => glutathione (module M00118, partly present):
1. L-Glutamate <=> gamma-L-Glutamyl-L-cysteine. ATP + L-Glutamate + L-Cysteine <=> ADP + Orthophosphate + gamma-L-Glutamyl-L-cysteine (R00894, EC 6.3.2.2). Catalysed by glutamate---cysteine ligase: V193_08195.
2. gamma-L-Glutamyl-L-cysteine <=> Glutathione. ATP + gamma-L-Glutamyl-L-cysteine + Glycine <=> ADP + Orthophosphate + Glutathione (R00497, EC 6.3.2.3). Catalysed by glutamate---cysteine ligase / glutathione synthase: V193_08195.

C4-dicarboxylic acid cycle, NADP - malic enzyme type (module M00172, partly present):
1. Phosphoenolpyruvate <=> Oxaloacetate. Orthophosphate + Oxaloacetate <=> H2O + Phosphoenolpyruvate + CO2 (R00345, EC 4.1.1.31). Catalysed by phosphoenolpyruvate carboxylase: V193_03580.
2. Oxaloacetate <=> (S)-Malate. Reaction R00343. No gene is listed for this step.
3. (S)-Malate <=> Pyruvate + CO2. Reaction R00216. No gene is listed for this step.
4. Pyruvate <=> Phosphoenolpyruvate. ATP + Pyruvate + Orthophosphate <=> AMP + Phosphoenolpyruvate + Diphosphate (R00206, EC 2.7.9.1). Catalysed by pyruvate, orthophosphate dikinase: V193_07460.

Galactose degradation, Leloir pathway, galactose => alpha-D-glucose-1P (module M00632, partly present):
1. D-Galactose <=> alpha-D-Galactose (R10619, EC 5.1.3.3). Catalysed by aldose 1-epimerase: V193_02470.
2. alpha-D-Galactose <=> alpha-D-Galactose 1-phosphate. Reaction R01092. No gene is listed for this step.
3. alpha-D-Galactose 1-phosphate + UDP-glucose <=> UDP-alpha-D-galactose + D-Glucose 1-phosphate. Reaction R00955. No gene is listed for this step.
4. UDP-alpha-D-galactose <=> UDP-glucose. UDP-glucose <=> UDP-alpha-D-galactose (R00291, EC 5.1.3.2). Catalysed by UDP-glucose 4-epimerase: V193_08415.

Guanine ribonucleotide degradation, GMP => Urate (module M00959, partly present):
1. GMP <=> Guanosine. GMP + H2O <=> Guanosine + Orthophosphate (R01227, EC 3.1.3.5). Catalysed by 5'-nucleotidase: V193_05895.
2. Guanosine <=> Guanine. Guanosine + Orthophosphate <=> Guanine + alpha-D-Ribose 1-phosphate (R02147, EC 2.4.2.1). Catalysed by purine-nucleoside phosphorylase: V193_05500.
3. Guanine <=> Xanthine. Reaction R01676. No gene is listed for this step.
4. Xanthine <=> Urate. Reaction R02103 or R02107. No gene is listed for this step.

Further reactions:
(S)-3-Hydroxyhexadecanoyl-CoA <=> 3-Oxopalmitoyl-CoA. (S)-3-Hydroxyhexadecanoyl-CoA + NAD+ <=> 3-Oxopalmitoyl-CoA + NADH + H+ (R04737, EC 1.1.1.35). Catalysed by 3-hydroxyacyl-CoA dehydrogenase: V193_07475.
(S)-3-Hydroxytetradecanoyl-CoA <=> 3-Oxotetradecanoyl-CoA. (S)-3-Hydroxytetradecanoyl-CoA + NAD+ <=> 3-Oxotetradecanoyl-CoA + NADH (R04739, EC 1.1.1.35). Catalysed by 3-hydroxyacyl-CoA dehydrogenase: V193_07475.
(S)-3-Hydroxydodecanoyl-CoA <=> 3-Oxododecanoyl-CoA. (S)-3-Hydroxydodecanoyl-CoA + NAD+ <=> 3-Oxododecanoyl-CoA + NADH + H+ (R04741, EC 1.1.1.35). Catalysed by 3-hydroxyacyl-CoA dehydrogenase: V193_07475.
(S)-Hydroxydecanoyl-CoA <=> 3-Oxodecanoyl-CoA. (S)-Hydroxydecanoyl-CoA + NAD+ <=> 3-Oxodecanoyl-CoA + NADH + H+ (R04743, EC 1.1.1.35). Catalysed by 3-hydroxyacyl-CoA dehydrogenase: V193_07475.
(S)-3-Hydroxyoctanoyl-CoA <=> 3-Oxooctanoyl-CoA. (S)-3-Hydroxyoctanoyl-CoA + NAD+ <=> 3-Oxooctanoyl-CoA + NADH + H+ (R04745, EC 1.1.1.35). Catalysed by 3-hydroxyacyl-CoA dehydrogenase: V193_07475.
(S)-Hydroxyhexanoyl-CoA <=> 3-Oxohexanoyl-CoA. (S)-Hydroxyhexanoyl-CoA + NAD+ <=> 3-Oxohexanoyl-CoA + NADH + H+ (R04748, EC 1.1.1.35). Catalysed by 3-hydroxyacyl-CoA dehydrogenase: V193_07475.
3-Oxohexanoyl-CoA <=> Butanoyl-CoA + Acetyl-CoA. Acetyl-CoA + Butanoyl-CoA <=> CoA + 3-Oxohexanoyl-CoA (R01177, EC 2.3.1.9). Catalysed by acetyl-CoA C-acetyltransferase: V193_02625.
(S)-3-Hydroxybutanoyl-CoA <=> Acetoacetyl-CoA. (S)-3-Hydroxybutanoyl-CoA + NAD+ <=> Acetoacetyl-CoA + NADH + H+ (R01975, EC 1.1.1.35). Catalysed by 3-hydroxyacyl-CoA dehydrogenase: V193_07475.
Catechol <=> 2-Hydroxymuconate semialdehyde. Catechol + Oxygen <=> 2-Hydroxymuconate semialdehyde (R00816, EC 1.13.11.2). Catalysed by catechol 2,3-dioxygenase: V193_08950.
2-Hydroxymuconate <=> gamma-Oxalocrotonate (R03966, EC 5.3.2.6). Catalysed by 4-oxalocrotonate tautomerase: V193_04940.
Acetaldehyde <=> Acetyl-CoA. Acetaldehyde + CoA + NAD+ <=> Acetyl-CoA + NADH + H+ (R00228, EC 1.2.1.10). Catalysed by acetaldehyde dehydrogenase / alcohol dehydrogenase: V193_01260.
4-Methylcatechol <=> 2-Hydroxy-5-methyl-cis,cis-muconic semialdehyde. 4-Methylcatechol + Oxygen <=> 2-Hydroxy-5-methyl-cis,cis-muconic semialdehyde (R05295, EC 1.13.11.2). Catalysed by catechol 2,3-dioxygenase: V193_08950.
2-Hydroxy-5-methyl-cis,cis-muconate <=> 2-Oxo-5-methyl-cis-muconate (R05389, EC 5.3.2.6). Catalysed by 4-oxalocrotonate tautomerase: V193_04940.
5'-Methylthioadenosine <=> 5-Methylthio-D-ribose. 5'-Methylthioadenosine + H2O <=> Adenine + 5-Methylthio-D-ribose (R01401, EC 3.2.2.9). Catalysed by adenosylhomocysteine nucleosidase: V193_06845.
Pyruvate <=> (S)-2-Acetolactate. (S)-2-Acetolactate + CO2 <=> 2 Pyruvate (R00226, EC 2.2.1.6). Catalysed by acetolactate synthase I/II/III large subunit: V193_05560.
3-Methyl-2-oxobutanoic acid <=> L-Valine. L-Valine + 2-Oxoglutarate <=> 3-Methyl-2-oxobutanoic acid + L-Glutamate (R01214, EC 2.6.1.42). Catalysed by branched-chain amino acid aminotransferase: V193_05370.
2-Oxobutanoate <=> (S)-2-Aceto-2-hydroxybutanoate. Pyruvate + 2-Oxobutanoate <=> (S)-2-Aceto-2-hydroxybutanoate + CO2 (R08648, EC 2.2.1.6). Catalysed by acetolactate synthase I/II/III large subunit: V193_05560.
(S)-3-Methyl-2-oxopentanoic acid <=> L-Isoleucine. L-Isoleucine + 2-Oxoglutarate <=> (S)-3-Methyl-2-oxopentanoic acid + L-Glutamate (R02199, EC 2.6.1.42). Catalysed by branched-chain amino acid aminotransferase: V193_05370.
5-Oxopentanoate <=> Glutarate. 5-Oxopentanoate + NAD+ + H2O <=> Glutarate + NADH + H+ (R02401, EC 1.2.1.20). Catalysed by succinate-semialdehyde dehydrogenase / glutarate-semialdehyde dehydrogenase: V193_05215.
L-Histidinol phosphate <=> L-Histidinol. L-Histidinol phosphate + H2O <=> L-Histidinol + Orthophosphate (R03013, EC 3.1.3.15). Catalysed by histidinol-phosphatase (PHP family): V193_05680.
D-Glycerate <=> 2-Phospho-D-glycerate. D-Glycerate + ATP <=> 2-Phospho-D-glycerate + ADP (R08572, EC 2.7.1.165). Catalysed by glycerate 2-kinase: V193_03750.
alpha-D-Glucose 6-phosphate <=> beta-D-Glucose 6-phosphate (R02739, EC 5.3.1.9). Catalysed by glucose-6-phosphate isomerase: pgi.
L-Glutamate <=> L-Glutamyl-tRNA(Glu). tRNA(Glu) + L-Glutamate + ATP <=> L-Glutamyl-tRNA(Glu) + Diphosphate + AMP (R05578, EC 6.1.1.24). Catalysed by nondiscriminating glutamyl-tRNA synthetase: V193_01630.
Glycine <=> Ammonia. Glycine + Tetrahydrofolate + NAD+ <=> 5,10-Methylenetetrahydrofolate + Ammonia + CO2 + NADH + H+ (R01221, EC 1.4.1.27). Catalysed by dihydrolipoyl dehydrogenase: V193_04190.
Uridine <=> alpha-D-Ribose 1-phosphate. Uridine + Orthophosphate <=> Uracil + alpha-D-Ribose 1-phosphate (R01876, EC 2.4.2.3). Catalysed by uridine phosphorylase: V193_08905.
